A KEGG organism pathway
Organism: Granulibacter bethesdensis CGDNIH2 (Prokaryotes > Bacteria > Alphaproteobacteria > Granulibacter)
Genes are placed on KEGG's reference pathway by orthology. The organism may not use every step.
Only part of this genome's gene assignments is listed here.

## Reactions
* (Z)-But-2-ene-1,2,3-tricarboxylate <=> (2S,3R)-3-Hydroxybutane-1,2,3-tricarboxylate. (2S,3R)-3-Hydroxybutane-1,2,3-tricarboxylate <=> (Z)-But-2-ene-1,2,3-tricarboxylate + H2O (R04425, EC 4.2.1.99). Catalysed by aconitate hydratase A / 2-methylisocitrate dehydratase: GbCGDNIH2_0404.
* (2S,3R)-3-Hydroxybutane-1,2,3-tricarboxylate <=> Succinate. (2S,3R)-3-Hydroxybutane-1,2,3-tricarboxylate <=> Pyruvate + Succinate (R00409, EC 4.1.3.30). Catalysed by isocitrate/methylisocitrate lyase: GbCGDNIH2_0486.
* Propanoyl-CoA <=> Propionyladenylate. Propionyladenylate + CoA <=> AMP + Propanoyl-CoA (R00926, EC 6.2.1.1). Catalysed by acetyl-CoA synthetase: GbCGDNIH2_0265.
* Propionyladenylate <=> Propanoate. ATP + Propanoate <=> Diphosphate + Propionyladenylate (R01354, EC 6.2.1.1). Catalysed by acetyl-CoA synthetase: GbCGDNIH2_0265.
* Enzyme N6-(dihydrolipoyl)lysine => Enzyme N6-(lipoyl)lysine. Enzyme N6-(dihydrolipoyl)lysine + NAD+ <=> Enzyme N6-(lipoyl)lysine + NADH + H+ (R07618, EC 1.8.1.4). Catalysed by dihydrolipoyl dehydrogenase: GbCGDNIH2_1187, GbCGDNIH2_2066.
* Acetyl-CoA => Malonyl-CoA. ATP + Acetyl-CoA + HCO3- <=> ADP + Orthophosphate + Malonyl-CoA (R00742, EC 6.4.1.2). Catalysed by acetyl-CoA carboxylase, biotin carboxylase subunit: GbCGDNIH2_1957; acetyl-CoA carboxylase carboxyl transferase subunit alpha: GbCGDNIH2_0618; acetyl-CoA carboxylase carboxyl transferase subunit beta: GbCGDNIH2_2013; acetyl-CoA carboxylase biotin carboxyl carrier protein: GbCGDNIH2_1958.
* Succinate <=> Succinyl-CoA. ATP + Succinate + CoA <=> ADP + Orthophosphate + Succinyl-CoA (R00405, EC 6.2.1.5). Catalysed by succinyl-CoA synthetase alpha subunit: GbCGDNIH2_2069; succinyl-CoA synthetase beta subunit: GbCGDNIH2_2070.

Name of this pathway: Propanoate metabolism - Granulibacter bethesdensis CGDNIH2
KEGG pathway gbh00640
Class: Metabolism > Carbohydrate metabolism
